One subsystem of Lactobacillus florum DSM 22689 = JCM 16035 (Tjmoutinho/Lactobacillus), a genome-scale metabolic model of Fructilactobacillus florum DSM 22689 = JCM 16035: 6 reactions and 1 gene.
The model file names no subsystems; reactions are grouped by the subsystem or pathway that their identifiers have in BiGG, VMH, KEGG or MetaCyc, so a group may be only a fragment of its pathway.

- 4-Coumaroyl-CoA + Pelargonin <=> CoA + Pelargonidin 3-O-beta-D-glucoside 5-O-(6-coumaroyl-beta-D-glucoside) in the cytosol. hydroxycinnamoyl-CoA:anthocyanidin 3,5-diglucoside 5-O-glucoside-6'''-O-hydroxycinnamoyltransferase (EC 2.3.1.153), encoded by 1423745_._4_._peg_._239.
- Caffeoyl-CoA + Cyanin <=> CoA + Cyanidin 3-glucoside 5-caffeoylglucoside in the cytosol. hydroxycinnamoyl-CoA:anthocyanidin 3,5-diglucoside 5-O-glucoside-6'''-O-hydroxycinnamoyltransferase (EC 2.3.1.153), encoded by 1423745_._4_._peg_._239.
- Caffeoyl-CoA + Delphin <=> CoA + Delphinidin 3-glucoside 5-caffoyl-glucoside in the cytosol. hydroxycinnamoyl-CoA:anthocyanidin 3,5-diglucoside 5-O-glucoside-6'''-O-hydroxycinnamoyltransferase (EC 2.3.1.153), encoded by 1423745_._4_._peg_._239.
- 4-Coumaroyl-CoA + Delphin <=> CoA + Delphinidin 3-O-beta-D-glucoside 5-O-(6-coumaroyl-beta-D-glucoside) in the cytosol. hydroxycinnamoyl-CoA:anthocyanidin 3,5-diglucoside 5-O-glucoside-6'''-O-hydroxycinnamoyltransferase (EC 2.3.1.153), encoded by 1423745_._4_._peg_._239.
- Caffeoyl-CoA + Pelargonin <=> CoA + Pelargonidin 3-glucoside 5-caffeoylglucoside in the cytosol. hydroxycinnamoyl-CoA:anthocyanidin 3,5-diglucoside 5-O-glucoside-6'''-O-hydroxycinnamoyltransferase (EC 2.3.1.153), encoded by 1423745_._4_._peg_._239.
- 4-Coumaroyl-CoA + Cyanin <=> CoA + Cyanidin 3-O-beta-D-glucoside 5-O-(6-coumaroyl-beta-D-glucoside) in the cytosol. hydroxycinnamoyl-CoA:anthocyanidin 3,5-diglucoside 5-O-glucoside-6'''-O-hydroxycinnamoyltransferase (EC 2.3.1.153), encoded by 1423745_._4_._peg_._239.

Subsystem: Anthocyanin biosynthesis